One subsystem of B_vulgatus (behzadk/ParaGEM), a genome-scale metabolic model of an organism or community that the file does not name: 7 reactions and 12 genes.
The model file names no subsystems; reactions are grouped by the subsystem or pathway that their identifiers have in BiGG, VMH, KEGG or MetaCyc, so a group may be only a fragment of its pathway.

1. Glutaminase, EC 6.3.5.5
   L-Glutamine + H2O -> L-Glutamate + Ammonium  (periplasm)
   Genes: ABR40438_1 or ABR41696_1

2. Glutamine synthetase, EC 6.3.1.2
   ATP + L-Glutamate + Ammonium -> ADP + L-Glutamine + H+ + Phosphate  (cytosol)
   Genes: ABR41154_1 or ABR41192_1

3. Glutaminase, EC 6.3.5.5
   L-Glutamine + H2O -> L-Glutamate + Ammonium  (cytosol)
   Genes: ABR39102_1 or ABR39893_1 or ABR40438_1 or ABR41499_1

4. Glutamate Decarboxylase, EC 4.1.1.15
   L-Glutamate + H+ -> 4-Aminobutanoate + CO2  (cytosol)
   Genes: ABR41498_1

5. Glutamate dehydrogenase  NAD, EC 1.4.1.4
   L-Glutamate + H2O + NAD+ -> 2-Oxoglutarate + H+ + NADH + Ammonium  (cytosol)
   Genes: ABR37968_1

6. Glutamate dehydrogenase (NADP), EC 1.4.1.4
   L-Glutamate + H2O + NADP+ <-> 2-Oxoglutarate + H+ + NADPH + Ammonium  (cytosol)
   Genes: ABR37968_1 or ABR37973_1

7. Glutamate synthase (NADPH), EC 1.4.1.13
   2-Oxoglutarate + L-Glutamine + H+ + NADPH -> 2 L-Glutamate + NADP+  (cytosol)
   Genes: ABR41610_1 and ABR41611_1

Subsystem: Glutamate metabolism